One subsystem of Generic genome-scale metabolic model of Homo sapiens (QuantitativeBiology/ai-hackathon-humangem), a genome-scale metabolic model of Homo sapiens: 112 reactions and 7 genes.

1. carnitine O-acetyltransferase (O-butanoylcarnitine), EC 2.3.1.7
   CoA + O-butanoylcarnitine <=> butyryl-CoA + L-carnitine  (mitochondria)
   Genes: CRAT or CPT2
   Evidence: PMID 12133002, 4475632, 5810070

2. solute carrier (L-carnitine)
   L-carnitine [cytosol] + O-butanoylcarnitine [mitochondria] <=> L-carnitine [mitochondria] + O-butanoylcarnitine [cytosol]
   Genes: SLC25A20
   Evidence: PMID 14598172, 18406340, 6361812, 8132483, 1735445, 1988962, 2351134, 2355017, 7892212

3. solute carrier (L-carnitine)
   L-carnitine [mitochondria] + L-octanoylcarnitine [cytosol] <=> L-carnitine [cytosol] + L-octanoylcarnitine [mitochondria]
   Genes: SLC25A20
   Evidence: PMID 14598172, 18406340, 6361812, 8132483, 1735445, 1988962, 2351134, 2355017, 7892212

4. solute carrier (L-carnitine)
   L-carnitine [cytosol] + O-propanoylcarnitine [mitochondria] <=> L-carnitine [mitochondria] + O-propanoylcarnitine [cytosol]
   Genes: SLC25A20
   Evidence: PMID 14598172, 18406340, 6361812, 8132483, 1735445, 1988962, 2351134, 2355017, 7892212

5. Octanoyl-CoA:L-carnitine O-octanoyltransferase, EC 2.3.1.137
   CoA + L-octanoylcarnitine <=> L-carnitine + octanoyl-CoA  (mitochondria)
   Genes: CROT
   Evidence: PMID 1735445, 1988962, 2355017, 6361812, 7892212

6. solute carrier (L-carnitine)
   L-carnitine [mitochondria] + O-acetylcarnitine [cytosol] => L-carnitine [cytosol] + O-acetylcarnitine [mitochondria]
   Genes: SLC25A20
   Evidence: PMID 14598172, 18406340, 6361812, 8132483, 1735445, 1988962, 2351134, 2355017, 7892212

7. solute carrier (dodecanoylcarnitine)
   dodecanoylcarnitine [mitochondria] + L-carnitine [cytosol] <=> dodecanoylcarnitine [cytosol] + L-carnitine [mitochondria]
   Genes: SLC25A20 or SLC22A4

8. Acetyl-CoA:carnitine O-acetyltransferase, EC 2.3.1.7
   CoA + O-acetylcarnitine <=> acetyl-CoA + L-carnitine  (mitochondria)
   Genes: CRAT or CPT2
   Evidence: PMID 14598172, 2351134, 6361812, 8132483

9. carnitine O-acetyltransferase (O-propanoylcarnitine), EC 2.3.1.7
   CoA + O-propanoylcarnitine <=> L-carnitine + propanoyl-CoA  (mitochondria)
   Genes: CRAT or CPT2
   Evidence: PMID 12133002, 4475632, 5810070

10. solute carrier (L-carnitine)
   L-carnitine [mitochondria] + malonyl-carnitine [cytosol] => L-carnitine [cytosol] + malonyl-carnitine [mitochondria]
   Genes: SLC22A1 or SLC25A20 or SLC22A4
   Evidence: PMID 14598172, 18406340, 6361812, 8132483, 1735445, 1988962, 2351134, 2355017, 7892212

11. solute carrier (L-carnitine)
   L-carnitine [cytosol] + tridecanoylcarnitine [mitochondria] <=> L-carnitine [mitochondria] + tridecanoylcarnitine [cytosol]
   Genes: SLC25A20 or SLC22A4

12. palmitoyl-CoA:L-carnitine O-palmitoyltransferase, EC 2.3.1.7
   CoA + malonyl-carnitine <=> L-carnitine + malonyl-CoA  (mitochondria)
   Genes: CRAT or CPT2
   Evidence: PMID 1735445, 1988962, 2355017, 6361812, 7892212

13. carnitine O-acetyltransferase (dodecanoylcarnitine), EC 2.3.1.7
   CoA + dodecanoylcarnitine <=> lauroyl-CoA + L-carnitine  (mitochondria)
   Genes: CRAT or CPT2

14. carnitine O-acetyltransferase (tridecanoylcarnitine), EC 2.3.1.7
   CoA + tridecanoylcarnitine <=> L-carnitine + tridecanoyl-CoA  (mitochondria)
   Genes: CRAT or CPT2

15. solute carrier (L-carnitine)
   L-carnitine [cytosol] + tetradecanoylcarnitine [mitochondria] <=> L-carnitine [mitochondria] + tetradecanoylcarnitine [cytosol]
   Genes: SLC22A1 or SLC25A20 or SLC22A4

16. carnitine O-acetyltransferase (tetradecanoylcarnitine), EC 2.3.1.7
   CoA + tetradecanoylcarnitine <=> L-carnitine + myristoyl-CoA  (mitochondria)
   Genes: CRAT or CPT2

17. solute carrier (L-carnitine)
   L-carnitine [cytosol] + tetradecenoylcarnitine(5) [mitochondria] <=> L-carnitine [mitochondria] + tetradecenoylcarnitine(5) [cytosol]
   Genes: SLC22A1 or SLC25A20 or SLC22A4

18. carnitine O-acetyltransferase ((9E)-tetradecenoyl-CoA), EC 2.3.1.7
   (9E)-tetradecenoyl-CoA + L-carnitine <=> CoA + tetradecenoylcarnitine(5)  (mitochondria)
   Genes: CRAT or CPT2

19. solute carrier (L-carnitine)
   L-carnitine [cytosol] + tetradecenoylcarnitine(7) [mitochondria] <=> L-carnitine [mitochondria] + tetradecenoylcarnitine(7) [cytosol]
   Genes: SLC22A1 or SLC25A20 or SLC22A4

20. carnitine O-acetyltransferase ((7Z)-tetradecenoyl-CoA), EC 2.3.1.7
   (7Z)-tetradecenoyl-CoA + L-carnitine <=> CoA + tetradecenoylcarnitine(7)  (mitochondria)
   Genes: CRAT or CPT2

21. solute carrier (L-carnitine)
   L-carnitine [cytosol] + tetradecenoylcarnitine(9) [mitochondria] <=> L-carnitine [mitochondria] + tetradecenoylcarnitine(9) [cytosol]
   Genes: SLC22A1 or SLC25A20 or SLC22A4

22. carnitine O-acetyltransferase (5-tetradecenoyl-CoA), EC 2.3.1.7
   5-tetradecenoyl-CoA + L-carnitine <=> CoA + tetradecenoylcarnitine(9)  (mitochondria)
   Genes: CRAT or CPT2

23. solute carrier (L-carnitine)
   L-carnitine [cytosol] + pentadecanoylcarnitine [mitochondria] <=> L-carnitine [mitochondria] + pentadecanoylcarnitine [cytosol]
   Genes: SLC22A1 or SLC25A20 or SLC22A4

24. carnitine O-acetyltransferase (pentadecanoylcarnitine), EC 2.3.1.7
   CoA + pentadecanoylcarnitine <=> L-carnitine + pentadecanoyl-CoA  (mitochondria)
   Genes: CRAT or CPT2

25. solute carrier (L-carnitine)
   L-carnitine [cytosol] + L-palmitoylcarnitine [mitochondria] <=> L-carnitine [mitochondria] + L-palmitoylcarnitine [cytosol]
   Genes: SLC22A1 or SLC25A20 or SLC22A4
   Evidence: PMID 14598172, 18406340, 6361812, 8132483, 1735445, 1988962, 2351134, 2355017, 7892212, 9399886, 10215651, 15107849, 16729965

26. palmitoyl-CoA:L-carnitine O-palmitoyltransferase, EC 2.3.1.7
   CoA + L-palmitoylcarnitine <=> L-carnitine + palmitoyl-CoA  (mitochondria)
   Genes: CRAT or CPT2
   Evidence: PMID 1735445, 1988962, 2355017, 6361812, 7892212, 7711730

27. solute carrier (hexadecenoylcarnitine(9))
   hexadecenoylcarnitine(9) [mitochondria] + L-carnitine [cytosol] <=> hexadecenoylcarnitine(9) [cytosol] + L-carnitine [mitochondria]
   Genes: SLC22A1 or SLC25A20 or SLC22A4

28. carnitine O-acetyltransferase (7-hexadecenoyl-CoA), EC 2.3.1.7
   7-hexadecenoyl-CoA + L-carnitine <=> CoA + hexadecenoylcarnitine(9)  (mitochondria)
   Genes: CRAT or CPT2

29. solute carrier (L-carnitine)
   L-carnitine [cytosol] + palmitoleoyl-carnitine [mitochondria] <=> L-carnitine [mitochondria] + palmitoleoyl-carnitine [cytosol]
   Genes: SLC22A1 or SLC25A20 or SLC22A4
   Evidence: PMID 14598172, 18406340, 6361812, 8132483, 1735445, 1988962, 2351134, 2355017, 7892212

30. palmitoyl-CoA:L-carnitine O-palmitoyltransferase, EC 2.3.1.7
   CoA + palmitoleoyl-carnitine <=> L-carnitine + palmitoleoyl-CoA  (mitochondria)
   Genes: CRAT or CPT2
   Evidence: PMID 1735445, 1988962, 2355017, 6361812, 7892212

31. solute carrier (heptadecanoylcarnitine)
   heptadecanoylcarnitine [mitochondria] + L-carnitine [cytosol] <=> heptadecanoylcarnitine [cytosol] + L-carnitine [mitochondria]
   Genes: SLC25A20 or SLC22A4

32. carnitine O-acetyltransferase (heptadecanoylcarnitine), EC 2.3.1.7
   CoA + heptadecanoylcarnitine <=> heptadecanoyl-CoA + L-carnitine  (mitochondria)
   Genes: CRAT or CPT2

33. solute carrier (heptadecenoylcarnitine(7))
   heptadecenoylcarnitine(7) [mitochondria] + L-carnitine [cytosol] <=> heptadecenoylcarnitine(7) [cytosol] + L-carnitine [mitochondria]
   Genes: SLC22A1 or SLC25A20 or SLC22A4

34. carnitine O-acetyltransferase ((10Z)-heptadecenoyl-CoA), EC 2.3.1.7
   (10Z)-heptadecenoyl-CoA + L-carnitine <=> CoA + heptadecenoylcarnitine(7)  (mitochondria)
   Genes: CRAT or CPT2

35. solute carrier (heptadecenoylcarnitine(8))
   heptadecenoylcarnitine(8) [mitochondria] + L-carnitine [cytosol] <=> heptadecenoylcarnitine(8) [cytosol] + L-carnitine [mitochondria]
   Genes: SLC22A1 or SLC25A20 or SLC22A4

36. carnitine O-acetyltransferase (9-heptadecenoyl-CoA), EC 2.3.1.7
   9-heptadecenoyl-CoA + L-carnitine <=> CoA + heptadecenoylcarnitine(8)  (mitochondria)
   Genes: CRAT or CPT2

37. solute carrier (L-carnitine)
   L-carnitine [cytosol] + stearoylcarnitine [mitochondria] <=> L-carnitine [mitochondria] + stearoylcarnitine [cytosol]
   Genes: SLC25A20 or SLC22A4
   Evidence: PMID 10215651, 15107849, 16729965

38. carnitine O-acetyltransferase (stearoylcarnitine), EC 2.3.1.7
   CoA + stearoylcarnitine <=> L-carnitine + stearoyl-CoA  (mitochondria)
   Genes: CRAT or CPT2

39. solute carrier (L-carnitine)
   L-carnitine [cytosol] + octadecenoylcarnitine(5) [mitochondria] <=> L-carnitine [mitochondria] + octadecenoylcarnitine(5) [cytosol]
   Genes: SLC22A1 or SLC25A20 or SLC22A4

40. carnitine O-acetyltransferase ((13Z)-octadecenoyl-CoA), EC 2.3.1.7
   (13Z)-octadecenoyl-CoA + L-carnitine <=> CoA + octadecenoylcarnitine(5)  (mitochondria)
   Genes: CRAT or CPT2

41. solute carrier (L-carnitine)
   L-carnitine [cytosol] + (11Z)-octadecenoylcarnitine [mitochondria] <=> L-carnitine [mitochondria] + (11Z)-octadecenoylcarnitine [cytosol]
   Genes: SLC22A1 or SLC25A20 or SLC22A4

42. carnitine O-acetyltransferase (octadecenoylcarnitine(7)), EC 2.3.1.7
   CoA + (11Z)-octadecenoylcarnitine <=> cis-vaccenoyl-CoA + L-carnitine  (mitochondria)
   Genes: CRAT or CPT2

43. solute carrier (L-carnitine)
   L-carnitine [cytosol] + L-oleoylcarnitine [mitochondria] <=> L-carnitine [mitochondria] + L-oleoylcarnitine [cytosol]
   Genes: SLC22A1 or SLC25A20 or SLC22A4
   Evidence: PMID 14598172, 18406340, 6361812, 8132483, 1735445, 1988962, 2351134, 2355017, 7892212

44. carnitine O-acetyltransferase (L-oleoylcarnitine), EC 2.3.1.7
   CoA + L-oleoylcarnitine <=> L-carnitine + oleoyl-CoA  (mitochondria)
   Genes: CRAT or CPT2
   Evidence: PMID 1735445, 1988962, 2355017, 6361812, 7892212

45. solute carrier ((9E)-octadecenoylcarnitine)
   (9E)-octadecenoylcarnitine [cytosol] + L-carnitine [mitochondria] <=> (9E)-octadecenoylcarnitine [mitochondria] + L-carnitine [cytosol]
   Genes: SLC22A1 or SLC25A20 or SLC22A4

46. carnitine O-acetyltransferase ((9E)-octadecenoyl-CoA), EC 2.3.1.7
   (9E)-octadecenoyl-CoA + L-carnitine <=> (9E)-octadecenoylcarnitine + CoA  (mitochondria)
   Genes: CRAT or CPT2

47. solute carrier (L-carnitine)
   L-carnitine [cytosol] + (7Z)-octadecenoylcarnitine [mitochondria] <=> L-carnitine [mitochondria] + (7Z)-octadecenoylcarnitine [cytosol]
   Genes: SLC22A1 or SLC25A20 or SLC22A4

48. carnitine O-acetyltransferase ((7Z)-octadecenoyl-CoA), EC 2.3.1.7
   (7Z)-octadecenoyl-CoA + L-carnitine <=> CoA + (7Z)-octadecenoylcarnitine  (mitochondria)
   Genes: CRAT or CPT2

49. solute carrier ((6Z,9Z)-octadecadienoylcarnitine)
   (6Z,9Z)-octadecadienoylcarnitine [cytosol] + L-carnitine [mitochondria] <=> (6Z,9Z)-octadecadienoylcarnitine [mitochondria] + L-carnitine [cytosol]
   Genes: SLC22A1 or SLC25A20 or SLC22A4

50. carnitine O-acetyltransferase ((6Z,9Z)-octadecadienoyl-CoA), EC 2.3.1.7
   (6Z,9Z)-octadecadienoyl-CoA + L-carnitine <=> (6Z,9Z)-octadecadienoylcarnitine + CoA  (mitochondria)
   Genes: CRAT or CPT2

51. solute carrier (L-carnitine)
   L-carnitine [cytosol] + nonadecanoylcarnitine [mitochondria] <=> L-carnitine [mitochondria] + nonadecanoylcarnitine [cytosol]
   Genes: SLC25A20 or SLC22A4

52. carnitine O-acetyltransferase (nonadecanoylcarnitine), EC 2.3.1.7
   CoA + nonadecanoylcarnitine <=> L-carnitine + nonadecanoyl-CoA  (mitochondria)
   Genes: CRAT or CPT2

53. solute carrier (eicosanoylcarnitine)
   eicosanoylcarnitine [mitochondria] + L-carnitine [cytosol] <=> eicosanoylcarnitine [cytosol] + L-carnitine [mitochondria]
   Genes: SLC22A1 or SLC25A20 or SLC22A4

54. carnitine O-acetyltransferase (eicosanoylcarnitine), EC 2.3.1.7
   CoA + eicosanoylcarnitine <=> eicosanoyl-CoA + L-carnitine  (mitochondria)
   Genes: CRAT or CPT2

55. solute carrier (eicosenoylcarnitine(7))
   eicosenoylcarnitine(7) [mitochondria] + L-carnitine [cytosol] <=> eicosenoylcarnitine(7) [cytosol] + L-carnitine [mitochondria]
   Genes: SLC22A1 or SLC25A20 or SLC22A4

56. carnitine O-acetyltransferase ((13Z)-eicosenoyl-CoA), EC 2.3.1.7
   (13Z)-eicosenoyl-CoA + L-carnitine <=> CoA + eicosenoylcarnitine(7)  (mitochondria)
   Genes: CRAT or CPT2

57. solute carrier (eicosenoylcarnitine(9))
   eicosenoylcarnitine(9) [mitochondria] + L-carnitine [cytosol] <=> eicosenoylcarnitine(9) [cytosol] + L-carnitine [mitochondria]
   Genes: SLC22A1 or SLC25A20 or SLC22A4

58. carnitine O-acetyltransferase ((11Z)-eicosenoyl-CoA), EC 2.3.1.7
   (11Z)-eicosenoyl-CoA + L-carnitine <=> CoA + eicosenoylcarnitine(9)  (mitochondria)
   Genes: CRAT or CPT2

59. solute carrier (eicosenoylcarnitine(11))
   eicosenoylcarnitine(11) [mitochondria] + L-carnitine [cytosol] <=> eicosenoylcarnitine(11) [cytosol] + L-carnitine [mitochondria]
   Genes: SLC22A1 or SLC25A20 or SLC22A4

60. carnitine O-acetyltransferase (9-eicosenoyl-CoA), EC 2.3.1.7
   9-eicosenoyl-CoA + L-carnitine <=> CoA + eicosenoylcarnitine(11)  (mitochondria)
   Genes: CRAT or CPT2

61. solute carrier ((8Z,11Z)-eicosadienoylcarnitine)
   (8Z,11Z)-eicosadienoylcarnitine [cytosol] + L-carnitine [mitochondria] <=> (8Z,11Z)-eicosadienoylcarnitine [mitochondria] + L-carnitine [cytosol]
   Genes: SLC22A1 or SLC25A20 or SLC22A4

62. carnitine O-acetyltransferase ((8Z,11Z)-eicosadienoyl-CoA), EC 2.3.1.7
   (8Z,11Z)-eicosadienoyl-CoA + L-carnitine <=> (8Z,11Z)-eicosadienoylcarnitine + CoA  (mitochondria)
   Genes: CRAT or CPT2

63. solute carrier ((5Z,8Z,11Z)-eicosatrienoylcarnitine)
   (5Z,8Z,11Z)-eicosatrienoylcarnitine [cytosol] + L-carnitine [mitochondria] <=> (5Z,8Z,11Z)-eicosatrienoylcarnitine [mitochondria] + L-carnitine [cytosol]
   Genes: SLC22A1 or SLC25A20 or SLC22A4

64. carnitine O-acetyltransferase ((5Z,8Z,11Z)-eicosatrienoyl-CoA), EC 2.3.1.7
   (5Z,8Z,11Z)-eicosatrienoyl-CoA + L-carnitine <=> (5Z,8Z,11Z)-eicosatrienoylcarnitine + CoA  (mitochondria)
   Genes: CRAT or CPT2

65. solute carrier (heneicosanoylcarnitine)
   heneicosanoylcarnitine [mitochondria] + L-carnitine [cytosol] <=> heneicosanoylcarnitine [cytosol] + L-carnitine [mitochondria]
   Genes: SLC22A1 or SLC25A20 or SLC22A4

66. carnitine O-acetyltransferase (heneicosanoylcarnitine), EC 2.3.1.7
   CoA + heneicosanoylcarnitine <=> heneicosanoyl-CoA + L-carnitine  (mitochondria)
   Genes: CRAT or CPT2

67. solute carrier (docosanoylcarnitine)
   docosanoylcarnitine [mitochondria] + L-carnitine [cytosol] <=> docosanoylcarnitine [cytosol] + L-carnitine [mitochondria]
   Genes: SLC22A1 or SLC25A20 or SLC22A4

68. carnitine O-acetyltransferase (docosanoylcarnitine), EC 2.3.1.7
   CoA + docosanoylcarnitine <=> docosanoyl-CoA + L-carnitine  (mitochondria)
   Genes: CRAT or CPT2

69. solute carrier (docosenoylcarnitine)
   docosenoylcarnitine [mitochondria] + L-carnitine [cytosol] <=> docosenoylcarnitine [cytosol] + L-carnitine [mitochondria]
   Genes: SLC22A1 or SLC25A20 or SLC22A4

70. carnitine O-acetyltransferase ((13Z)-docosenoyl-CoA), EC 2.3.1.7
   (13Z)-docosenoyl-CoA + L-carnitine <=> CoA + docosenoylcarnitine  (mitochondria)
   Genes: CRAT or CPT2

71. solute carrier (docosenoylcarnitine(11))
   docosenoylcarnitine(11) [mitochondria] + L-carnitine [cytosol] <=> docosenoylcarnitine(11) [cytosol] + L-carnitine [mitochondria]
   Genes: SLC22A1 or SLC25A20 or SLC22A4

72. carnitine O-acetyltransferase ((11Z)-docosenoyl-CoA), EC 2.3.1.7
   (11Z)-docosenoyl-CoA + L-carnitine <=> CoA + docosenoylcarnitine(11)  (mitochondria)
   Genes: CRAT or CPT2

73. solute carrier (L-carnitine)
   L-carnitine [cytosol] + octadecatrienoylcarnitine [mitochondria] <=> L-carnitine [mitochondria] + octadecatrienoylcarnitine [cytosol]
   Genes: SLC22A1 or SLC25A20 or SLC22A4

74. carnitine O-acetyltransferase (octadecatrienoylcarnitine), EC 2.3.1.7
   CoA + octadecatrienoylcarnitine <=> L-carnitine + linolenoyl-CoA  (mitochondria)
   Genes: CRAT or CPT2

75. solute carrier ((6Z,9Z,12Z,15Z)-octadecatetraenoylcarnitine)
   (6Z,9Z,12Z,15Z)-octadecatetraenoylcarnitine [cytosol] + L-carnitine [mitochondria] <=> (6Z,9Z,12Z,15Z)-octadecatetraenoylcarnitine [mitochondria] + L-carnitine [cytosol]
   Genes: SLC22A9 or SLC22A1 or SLC25A20 or SLC22A4

76. carnitine O-acetyltransferase ((6Z,9Z,12Z,15Z)-octadecatetraenoyl-CoA), EC 2.3.1.7
   (6Z,9Z,12Z,15Z)-octadecatetraenoyl-CoA + L-carnitine <=> (6Z,9Z,12Z,15Z)-octadecatetraenoylcarnitine + CoA  (mitochondria)
   Genes: CRAT or CPT2

77. solute carrier ((8Z,11Z,14Z,17Z)-eicosatetraenoylcarnitine)
   (8Z,11Z,14Z,17Z)-eicosatetraenoylcarnitine [cytosol] + L-carnitine [mitochondria] <=> (8Z,11Z,14Z,17Z)-eicosatetraenoylcarnitine [mitochondria] + L-carnitine [cytosol]
   Genes: SLC22A1 or SLC25A20 or SLC22A4

78. carnitine O-acetyltransferase ((8Z,11Z,14Z,17Z)-eicosatetraenoyl-CoA), EC 2.3.1.7
   (8Z,11Z,14Z,17Z)-eicosatetraenoyl-CoA + L-carnitine <=> (8Z,11Z,14Z,17Z)-eicosatetraenoylcarnitine + CoA  (mitochondria)
   Genes: CRAT or CPT2

79. solute carrier ((5Z,8Z,11Z,14Z,17Z)-eicosapentaenoylcarnitine)
   (5Z,8Z,11Z,14Z,17Z)-eicosapentaenoylcarnitine [cytosol] + L-carnitine [mitochondria] <=> (5Z,8Z,11Z,14Z,17Z)-eicosapentaenoylcarnitine [mitochondria] + L-carnitine [cytosol]
   Genes: SLC22A1 or SLC25A20 or SLC22A4

80. carnitine O-acetyltransferase ((5Z,8Z,11Z,14Z,17Z)-eicosapentaenoyl-CoA), EC 2.3.1.7
   (5Z,8Z,11Z,14Z,17Z)-eicosapentaenoyl-CoA + L-carnitine <=> (5Z,8Z,11Z,14Z,17Z)-eicosapentaenoylcarnitine + CoA  (mitochondria)
   Genes: CRAT or CPT2

81. solute carrier ((7Z,10Z,13Z,16Z,19Z)-docosapentaenoylcarnitine)
   (7Z,10Z,13Z,16Z,19Z)-docosapentaenoylcarnitine [cytosol] + L-carnitine [mitochondria] <=> (7Z,10Z,13Z,16Z,19Z)-docosapentaenoylcarnitine [mitochondria] + L-carnitine [cytosol]
   Genes: SLC22A1 or SLC25A20 or SLC22A4

82. carnitine O-acetyltransferase ((7Z,10Z,13Z,16Z,19Z)-docosapentaenoyl-CoA), EC 2.3.1.7
   (7Z,10Z,13Z,16Z,19Z)-docosapentaenoyl-CoA + L-carnitine <=> (7Z,10Z,13Z,16Z,19Z)-docosapentaenoylcarnitine + CoA  (mitochondria)
   Genes: CRAT or CPT2

83. solute carrier (docosahexaenoylcarnitine)
   docosahexaenoylcarnitine [mitochondria] + L-carnitine [cytosol] <=> docosahexaenoylcarnitine [cytosol] + L-carnitine [mitochondria]
   Genes: SLC22A1 or SLC25A20 or SLC22A4

84. carnitine O-acetyltransferase ((4Z,7Z,10Z,13Z,16Z,19Z)-docosahexaenoyl-CoA), EC 2.3.1.7
   (4Z,7Z,10Z,13Z,16Z,19Z)-docosahexaenoyl-CoA + L-carnitine <=> CoA + docosahexaenoylcarnitine  (mitochondria)
   Genes: CRAT or CPT2

85. solute carrier ((11Z,14Z,17Z)-eicosatrienoylcarnitine)
   (11Z,14Z,17Z)-eicosatrienoylcarnitine [cytosol] + L-carnitine [mitochondria] <=> (11Z,14Z,17Z)-eicosatrienoylcarnitine [mitochondria] + L-carnitine [cytosol]
   Genes: SLC25A20 or SLC22A4
   Evidence: PMID 10215651, 15107849, 16729965

86. carnitine O-acetyltransferase ((11Z,14Z,17Z)-eicosatrienoyl-CoA), EC 2.3.1.7
   (11Z,14Z,17Z)-eicosatrienoyl-CoA + L-carnitine <=> (11Z,14Z,17Z)-eicosatrienoylcarnitine + CoA  (mitochondria)
   Genes: CRAT or CPT2

87. solute carrier (13,16,19-docosatrienoylcarnitine)
   13,16,19-docosatrienoylcarnitine [cytosol] + L-carnitine [mitochondria] <=> 13,16,19-docosatrienoylcarnitine [mitochondria] + L-carnitine [cytosol]
   Genes: SLC22A1 or SLC25A20 or SLC22A4

88. carnitine O-acetyltransferase (13,16,19-docosatrienoyl-CoA), EC 2.3.1.7
   13,16,19-docosatrienoyl-CoA + L-carnitine <=> 13,16,19-docosatrienoylcarnitine + CoA  (mitochondria)
   Genes: CRAT or CPT2

89. solute carrier (10,13,16,19-docosatetraenoylcarnitine)
   10,13,16,19-docosatetraenoylcarnitine [cytosol] + L-carnitine [mitochondria] <=> 10,13,16,19-docosatetraenoylcarnitine [mitochondria] + L-carnitine [cytosol]
   Genes: SLC22A1 or SLC25A20 or SLC22A4

90. carnitine O-acetyltransferase (10,13,16,19-docosatetraenoyl-CoA), EC 2.3.1.7
   10,13,16,19-docosatetraenoyl-CoA + L-carnitine <=> 10,13,16,19-docosatetraenoylcarnitine + CoA  (mitochondria)
   Genes: CRAT or CPT2

91. solute carrier (L-carnitine)
   L-carnitine [cytosol] + linoleic-carnitine [mitochondria] <=> L-carnitine [mitochondria] + linoleic-carnitine [cytosol]
   Genes: SLC22A9 or SLC22A1 or SLC25A20 or SLC22A4

92. solute carrier (gamma-linolenoylcarnitine)
   gamma-linolenoylcarnitine [mitochondria] + L-carnitine [cytosol] <=> gamma-linolenoylcarnitine [cytosol] + L-carnitine [mitochondria]
   Genes: SLC25A20 or SLC22A4

93. carnitine O-acetyltransferase (gamma-linolenoylcarnitine), EC 2.3.1.7
   CoA + gamma-linolenoylcarnitine <=> gamma-linolenoyl-CoA + L-carnitine  (mitochondria)
   Genes: CRAT or CPT2

94. solute carrier (eicosatrienoylcarnitine)
   eicosatrienoylcarnitine [mitochondria] + L-carnitine [cytosol] <=> eicosatrienoylcarnitine [cytosol] + L-carnitine [mitochondria]
   Genes: SLC22A1 or SLC25A20 or SLC22A4

95. carnitine O-acetyltransferase (eicosatrienoylcarnitine), EC 2.3.1.7
   CoA + eicosatrienoylcarnitine <=> dihomo-gamma-linolenoyl-CoA + L-carnitine  (mitochondria)
   Genes: CRAT or CPT2

96. solute carrier (arachidonyl-carnitine)
   arachidonyl-carnitine [mitochondria] + L-carnitine [cytosol] <=> arachidonyl-carnitine [cytosol] + L-carnitine [mitochondria]
   Genes: SLC22A1 or SLC25A20 or SLC22A4

97. palmitoyl-CoA:L-carnitine O-palmitoyltransferase, EC 2.3.1.7
   arachidonyl-carnitine + CoA <=> arachidonoyl-CoA + L-carnitine  (mitochondria)
   Genes: CRAT or CPT2

98. solute carrier (L-carnitine)
   L-carnitine [cytosol] + docosatetraenoylcarnitine [mitochondria] <=> L-carnitine [mitochondria] + docosatetraenoylcarnitine [cytosol]
   Genes: SLC25A20 or SLC22A4

99. carnitine O-acetyltransferase ((7Z,10Z,13Z,16Z)-docosatetraenoyl-CoA), EC 2.3.1.7
   (7Z,10Z,13Z,16Z)-docosatetraenoyl-CoA + L-carnitine <=> CoA + docosatetraenoylcarnitine  (mitochondria)
   Genes: CRAT or CPT2

100. solute carrier ((4Z,7Z,10Z,13Z,16Z)-docosapentaenoylcarnitine)
   (4Z,7Z,10Z,13Z,16Z)-docosapentaenoylcarnitine [cytosol] + L-carnitine [mitochondria] <=> (4Z,7Z,10Z,13Z,16Z)-docosapentaenoylcarnitine [mitochondria] + L-carnitine [cytosol]
   Genes: SLC22A1 or SLC25A20 or SLC22A4

101. carnitine O-acetyltransferase ((4Z,7Z,10Z,13Z,16Z)-docosapentaenoyl-CoA), EC 2.3.1.7
   (4Z,7Z,10Z,13Z,16Z)-docosapentaenoyl-CoA + L-carnitine <=> (4Z,7Z,10Z,13Z,16Z)-docosapentaenoylcarnitine + CoA  (mitochondria)
   Genes: CRAT or CPT2

102. solute carrier (eicosadienoylcarnitine)
   eicosadienoylcarnitine [mitochondria] + L-carnitine [cytosol] <=> eicosadienoylcarnitine [cytosol] + L-carnitine [mitochondria]
   Genes: SLC22A1 or SLC25A20 or SLC22A4

103. carnitine O-acetyltransferase ((11Z,14Z)-eicosadienoyl-CoA), EC 2.3.1.7
   (11Z,14Z)-eicosadienoyl-CoA + L-carnitine <=> CoA + eicosadienoylcarnitine  (mitochondria)
   Genes: CRAT or CPT2

104. solute carrier ((13Z,16Z)-docosadienoylcarnitine)
   (13Z,16Z)-docosadienoylcarnitine [cytosol] + L-carnitine [mitochondria] <=> (13Z,16Z)-docosadienoylcarnitine [mitochondria] + L-carnitine [cytosol]
   Genes: SLC22A9 or SLC22A1 or SLC25A20 or SLC22A4

105. carnitine O-acetyltransferase ((13Z,16Z)-docosadienoyl-CoA), EC 2.3.1.7
   (13Z,16Z)-docosadienoyl-CoA + L-carnitine <=> (13Z,16Z)-docosadienoylcarnitine + CoA + H+  (mitochondria)
   Genes: CRAT or CPT2

106. solute carrier (10,13,16-docosatrienoylcarnitine)
   10,13,16-docosatrienoylcarnitine [cytosol] + L-carnitine [mitochondria] <=> 10,13,16-docosatrienoylcarnitine [mitochondria] + L-carnitine [cytosol]
   Genes: SLC22A9 or SLC22A1 or SLC25A20 or SLC22A4

107. carnitine O-acetyltransferase (10,13,16-docosatrienoyl-CoA), EC 2.3.1.7
   10,13,16-docosatrienoyl-CoA + L-carnitine <=> 10,13,16-docosatrienoylcarnitine + CoA  (mitochondria)
   Genes: CRAT or CPT2

108. 4,8-dimethylnonanoylcarnitine to 4,8-dimethylnonanoylcarnitine conversion
   4,8-dimethylnonanoylcarnitine [cytosol] + L-carnitine [mitochondria] <=> 4,8-dimethylnonanoylcarnitine [mitochondria] + L-carnitine [cytosol]

109. 4(R),8-dimethyl-nonanoyl-CoA to 4,8-dimethylnonanoylcarnitine conversion
   4(R),8-dimethyl-nonanoyl-CoA + L-carnitine <=> 4,8-dimethylnonanoylcarnitine + CoA  (mitochondria)

110. 2,6-dimethylheptanoyl-carnitine to 2,6-dimethylheptanoyl-carnitine conversion
   2,6-dimethylheptanoyl-carnitine [cytosol] + L-carnitine [mitochondria] <=> 2,6-dimethylheptanoyl-carnitine [mitochondria] + L-carnitine [cytosol]

111. 2(S),6-dimethyl-heptanoyl-CoA to 2,6-dimethylheptanoyl-carnitine conversion
   2(S),6-dimethyl-heptanoyl-CoA + L-carnitine <=> 2,6-dimethylheptanoyl-carnitine + CoA  (mitochondria)

112. carnitine O-acetyltransferase (linoleic-carnitine), EC 2.3.1.7
   CoA + linoleic-carnitine => L-carnitine + linoleoyl-CoA  (mitochondria)
   Genes: CRAT or CPT2

Subsystem: Carnitine shuttle (mitochondrial)